Zeatin biosynthesis in Corynebacterium variabile (strain DSM 44702 / JCM 12073 / NCIMB 30131)
Subsystem of Path2Models BMID000000141302, a genome-scale metabolic model of Corynebacterium variabile (strain DSM 44702 / JCM 12073 / NCIMB 30131). It holds 1 reaction and 1 gene.
The model assigns no subsystems; reactions are grouped by the KEGG pathway of their KEGG reaction, so a group may be only a fragment of its pathway. Arrows are two-way because the pipeline did not curate directions.

- Dimethylallyl diphosphate + polynucleotide <=> diphosphate(3-) + tRNA containing 6-isopentenyladenosine in the intracellular. delta2-isopentenyl-diphosphate:tRNA isopentenyltransferase (EC 2.5.1.75, 2.5.1.8), encoded by CVAR_1608.